One subsystem of TgondiiRH (maureencarey/paradigm), a genome-scale metabolic model of an organism or community that the file does not name: 3 reactions.
The model file names no subsystems; reactions are grouped by the subsystem or pathway that their identifiers have in BiGG, VMH, KEGG or MetaCyc, so a group may be only a fragment of its pathway.

1. Ceramide Diffusion not specific to homo sapiens
   Ceramide (homo sapiens) [extracellular] -> Ceramide (homo sapiens) [cytoplasm]

2. Sphingomyelin synthase (,) not specific to homo sapiens
   Ceramide (homo sapiens) + Phosphatidylcholine (homo sapiens) -> Diacylglycerol (homo sapiens) + Sphingomyelin (homo sapiens)  (cytoplasm)
   MetaNetX MNXR104453

3. Sphingomyelin synthase (homo sapiens), EC 2.7.8.27
   ceramide + Phosphatidylcholine -> diacylglycerols (total) + Sphingomyelin (generic)  (cytosol)
   MetaNetX MNXR104453

Subsystem: Sphingolipid metabolism